Pyruvate metabolism in Methylomonas koyamae
Subsystem of 07_mko_biomass_model (xinlia/BuildGEM), a genome-scale metabolic model of Methylomonas koyamae. It holds 8 reactions.
The model file names no subsystems; reactions are grouped by the subsystem or pathway that their identifiers have in BiGG, VMH, KEGG or MetaCyc, so a group may be only a fragment of its pathway.

1. Acetyl-CoA synthetase (ACS), EC 6.2.1.1
   Acetate + CoA + ATP -> AMP + Diphosphate + Acetyl-CoA  (cytosol)

2. Phosphotransacetylase (PTAr), EC 2.3.1.8
   Acetyl-CoA + Phosphate <-> Acetyl phosphate + CoA  (cytosol)

3. Acetate kinase (ACKr), EC 2.7.2.1, 2.7.2.15
   Acetate + ATP <-> Acetyl phosphate + ADP  (cytosol)

4. Pyruvate flavodoxin oxidoreductase (PFOR), EC 1.2.7.-, 1.2.7.1
   Flavodoxin (oxidized) - obsolete + CoA + H+ + Pyruvate <-> Flavodoxin (reduced) - obsolete + Acetyl-CoA + CO2  (cytosol)

5. Acetyl adenylate:CoA ligase (AMP-forming) Pyruvate metabolism EC:6.2.1.1 (r0068)
   Acetyl adenylate + CoA <-> Acetyl-CoA + AMP + H+  (cytosol)

6. Alcohol dehydrogenase (ethanol) (ALCD2x), EC 1.1.1.1, 1.1.1.71
   Ethanol + NAD+ <-> Acetaldehyde + H+ + NADH  (cytosol)

7. Acetate:CoA ligase (AMP-forming) Pyruvate metabolism EC:6.2.1.1 (r0097)
   Acetate + ATP + H+ <-> Acetyl adenylate + Diphosphate  (cytosol)

8. Oxaloacetate decarboxylase sodium pump (OAADCS)
   2 Sodium [cytosol] + H+ [cytosol] + Oxaloacetate [cytosol] -> 2 Sodium [periplasm] + CO2 [cytosol] + Pyruvate [cytosol]